One subsystem of Plasmodium falciparum 3D7_GCF_000002765.6.faa (wupeng1998/PEAR), a genome-scale metabolic model of Plasmodium falciparum 3D7: 11 reactions and 2 genes.
The model file names no subsystems; reactions are grouped by the subsystem or pathway that their identifiers have in BiGG, VMH, KEGG or MetaCyc, so a group may be only a fragment of its pathway.

- L-2-Amino-3-oxobutanoate + H+ -> Aminoacetone + CO2 in the cytosol. L-2-amino-3-oxobutanoate decarboxylation (spontaneous) (EC 1.1.1.381), spontaneous (no gene).
- L-Aspartate + ATP <-> 4-Phospho-L-aspartate + ADP in the cytosol. Aspartate kinase (EC 2.7.2.4), no gene assigned.
- L-Aspartate 4-semialdehyde + Pyruvate -> 2,3-Dihydrodipicolinate + 2 H2O + H+ in the cytosol. Dihydrodipicolinate synthase, no gene assigned.
- ATP + L-Homoserine -> ADP + H+ + O-Phospho-L-homoserine in the cytosol. Homoserine kinase (EC 2.7.1.39), no gene assigned.
- H2O + O-Phospho-L-homoserine -> Phosphate + L-Threonine in the cytosol. Threonine synthase (EC 4.2.3.1), no gene assigned.
- H2O + N-Succinyl-LL-2,6-diaminoheptanedioate -> LL-2,6-Diaminoheptanedioate + Succinate in the cytosol. Succinyl-diaminopimelate desuccinylase (EC 3.5.1.18), no gene assigned.
- LL-2,6-Diaminoheptanedioate <-> Meso-2,6-Diaminoheptanedioate in the cytosol. Diaminopimelate epimerase (EC 5.1.1.7), no gene assigned.
- Meso-2,6-Diaminoheptanedioate + H+ -> CO2 + L-Lysine in the cytosol. Diaminopimelate decarboxylase (EC 4.1.1.20), no gene assigned.
- H+ + L-Lysine -> 1,5-Diaminopentane + CO2 in the cytosol. Lysine decarboxylase (EC 4.1.1.18), encoded by XP_001351370.1 or XP_001351445.1.
- 2-Oxoglutarate + N-Succinyl-LL-2,6-diaminoheptanedioate <-> L-Glutamate + N-Succinyl-2-L-amino-6-oxoheptanedioate in the cytosol. Succinyldiaminopimelate transaminase (EC 2.6.1.17), no gene assigned.
- H2O + Succinyl-CoA + 2,3,4,5-Tetrahydrodipicolinate -> CoA + N-Succinyl-2-L-amino-6-oxoheptanedioate in the cytosol. Tetrahydrodipicolinate succinylase (EC 2.3.1.117), no gene assigned.

Subsystem: Threonine and Lysine Metabolism